Cardiolipin Biosynthesis CL(16:0/18:0/18:0/i-18:0) (SMP0318230)

Organism: Mus musculus
Category: Metabolite Pathway / Metabolic

Summary:
Cardiolipin (CL) is an important component of the inner mitochondrial membrane where it constitutes about 20% of the total lipid composition. It is essential for the optimal function of numerous enzymes that are involved in mitochondrial energy metabolism (Wikipedia). Cardiolipin biosynthesis occurs mainly in the mitochondria, but there also exists an alternative synthesis route for CDP-diacylglycerol that takes place in the endoplasmic reticulum. This second route may supplement this pathway. All membrane-localized enzymes are coloured dark green in the image. First, dihydroxyacetone phosphate (or glycerone phosphate) from glycolysis is used by the cytosolic enzyme glycerol-3-phosphate dehydrogenase [NAD(+)] to synthesize sn-glycerol 3-phosphate. Second, the mitochondrial outer membrane enzyme glycerol-3-phosphate acyltransferase esterifies an acyl-group to the sn-1 position of sn-glycerol 3-phosphate to form 1-acyl-sn-glycerol 3-phosphate (lysophosphatidic acid or LPA). Third, the enzyme 1-acyl-sn-glycerol-3-phosphate acyltransferase converts LPA into phosphatidic acid (PA or 1,2-diacyl-sn-glycerol 3-phosphate) by esterifying an acyl-group to the sn-2 position of the glycerol backbone. PA is then transferred to the inner mitochondrial membrane to continue cardiolipin synthesis. Fourth, magnesium-dependent phosphatidate cytidylyltransferase catalyzes the conversion of PA into CDP-diacylglycerol. Fifth, CDP-diacylglycerol--glycerol-3-phosphate 3-phosphatidyltransferase synthesizes phosphatidylglycerophosphate (PGP). Sixth, phosphatidylglycerophosphatase and protein-tyrosine phosphatase dephosphorylates PGP to form phosphatidylglycerol (PG). Last, cardiolipin synthase catalyzes the synthesis of cardiolipin by transferring a phosphatidyl group from a second CDP-diacylglycerol to PG. It requires a divalent metal cation cofactor.

Proteins:
Glycerol-3-phosphate dehydrogenase [NAD(+)], cytoplasmic (Gpd1, P13707); Glycerol-3-phosphate dehydrogenase [NAD(+)], cytoplasmic (Gpd1, Q5DTS5); 1-Acyl-sn-glycerol-3-phosphate acyltransferase epsilon (Agpat5, Q9D1E8); 1-acyl-sn-glycerol-3-phosphate acyltransferase epsilon (Agpat5, Q8CGN6); Phosphatidate cytidylyltransferase 2 (Cds2, Q99L43); Phosphatidate cytidylyltransferase 2 (Cds2, Q6NSU1); CDP-diacylglycerol--glycerol-3-phosphate 3-phosphatidyltransferase, mitochondrial (Pgs1, Q8BHF7); CDP-diacylglycerol--glycerol-3-phosphate 3-phosphatidyltransferase, mitochondrial (Pgs1, Q8R4R7); Phosphatidylglycerophosphatase and protein-tyrosine phosphatase 1 (Ptpmt1, Q66GT5); Phosphatidylglycerophosphatase and protein-tyrosine phosphatase 1 (Ptpmt1, Q9D622); Glycerol-3-phosphate acyltransferase; Cardiolipin synthase

Genes in the diagram:
Gpam, Crls1

Metabolites:
CDP-DG(16:0/18:0); Coenzyme A; Cytidine monophosphate; Cytidine triphosphate; Dihydroxyacetone phosphate; Glycerol 3-phosphate; Hydrogen Ion; LysoPA(16:0/0:0); NAD; NADH; PA(16:0/18:0); PG(16:0/16:0); PGP(16:0/18:0); Phosphate; Pyrophosphate; Stearoyl-CoA; Water

Reactions among these elements:
1. Dihydroxyacetone phosphate + NADH => Glycerol 3-phosphate + NAD; enzyme: Glycerol-3-phosphate dehydrogenase [NAD(+)], cytoplasmic (Gpd1)
2. LysoPA(16:0/0:0) + Stearoyl-CoA => PA(16:0/18:0) + Coenzyme A; enzyme: 1-Acyl-sn-glycerol-3-phosphate acyltransferase epsilon (Agpat5)
3. Cytidine triphosphate + PA(16:0/18:0) => Pyrophosphate + CDP-DG(16:0/18:0); enzyme: Phosphatidate cytidylyltransferase 2 (Cds2)
4. CDP-DG(16:0/18:0) + Glycerol 3-phosphate => PGP(16:0/18:0) + Cytidine monophosphate; enzyme: CDP-diacylglycerol--glycerol-3-phosphate 3-phosphatidyltransferase, mitochondrial (Pgs1)

References:
PMID 3027100, PMID 3755721, PMID 3015943, PMID 1721057, PMID 16682971, PMID 16141072